Cardiolipin Biosynthesis CL(20:2(11Z,14Z)/18:1(9Z)/20:2(11Z,14Z)/18:4(6Z,9Z,12Z,15Z)) (SMP0320952)

Organism: Mus musculus
Category: Metabolite Pathway / Metabolic

Description:
Cardiolipin (CL) is an important component of the inner mitochondrial membrane where it constitutes about 20% of the total lipid composition. It is essential for the optimal function of numerous enzymes that are involved in mitochondrial energy metabolism (Wikipedia). Cardiolipin biosynthesis occurs mainly in the mitochondria, but there also exists an alternative synthesis route for CDP-diacylglycerol that takes place in the endoplasmic reticulum. This second route may supplement this pathway. All membrane-localized enzymes are coloured dark green in the image. First, dihydroxyacetone phosphate (or glycerone phosphate) from glycolysis is used by the cytosolic enzyme glycerol-3-phosphate dehydrogenase [NAD(+)] to synthesize sn-glycerol 3-phosphate. Second, the mitochondrial outer membrane enzyme glycerol-3-phosphate acyltransferase esterifies an acyl-group to the sn-1 position of sn-glycerol 3-phosphate to form 1-acyl-sn-glycerol 3-phosphate (lysophosphatidic acid or LPA). Third, the enzyme 1-acyl-sn-glycerol-3-phosphate acyltransferase converts LPA into phosphatidic acid (PA or 1,2-diacyl-sn-glycerol 3-phosphate) by esterifying an acyl-group to the sn-2 position of the glycerol backbone. PA is then transferred to the inner mitochondrial membrane to continue cardiolipin synthesis. Fourth, magnesium-dependent phosphatidate cytidylyltransferase catalyzes the conversion of PA into CDP-diacylglycerol. Fifth, CDP-diacylglycerol--glycerol-3-phosphate 3-phosphatidyltransferase synthesizes phosphatidylglycerophosphate (PGP). Sixth, phosphatidylglycerophosphatase and protein-tyrosine phosphatase dephosphorylates PGP to form phosphatidylglycerol (PG). Last, cardiolipin synthase catalyzes the synthesis of cardiolipin by transferring a phosphatidyl group from a second CDP-diacylglycerol to PG. It requires a divalent metal cation cofactor.

Proteins:
Glycerol-3-phosphate dehydrogenase [NAD(+)], cytoplasmic (Gpd1, P13707); Glycerol-3-phosphate dehydrogenase [NAD(+)], cytoplasmic (Gpd1, Q5DTS5); 1-Acyl-sn-glycerol-3-phosphate acyltransferase epsilon (Agpat5, Q9D1E8); 1-acyl-sn-glycerol-3-phosphate acyltransferase epsilon (Agpat5, Q8CGN6); Phosphatidate cytidylyltransferase 2 (Cds2, Q99L43); Phosphatidate cytidylyltransferase 2 (Cds2, Q6NSU1); CDP-diacylglycerol--glycerol-3-phosphate 3-phosphatidyltransferase, mitochondrial (Pgs1, Q8BHF7); CDP-diacylglycerol--glycerol-3-phosphate 3-phosphatidyltransferase, mitochondrial (Pgs1, Q8R4R7); Phosphatidylglycerophosphatase and protein-tyrosine phosphatase 1 (Ptpmt1, Q66GT5); Phosphatidylglycerophosphatase and protein-tyrosine phosphatase 1 (Ptpmt1, Q9D622); Glycerol-3-phosphate acyltransferase; Cardiolipin synthase

Genes in the diagram:
Gpam, Crls1

Metabolites:
Coenzyme A; Cytidine monophosphate; Cytidine triphosphate; Dihydroxyacetone phosphate; Eicosadienoyl-CoA; Glycerol 3-phosphate; Hydrogen Ion; LysoPA(20:2(11Z,14Z)/0:0); NAD; NADH; Oleoyl-CoA; PA(20:2(11Z,14Z)/18:1(9Z)); PG(16:0/16:0); Phosphate; Pyrophosphate; Water

Reactions among these elements:
1. Dihydroxyacetone phosphate + NADH => Glycerol 3-phosphate + NAD; catalyst: Glycerol-3-phosphate dehydrogenase [NAD(+)], cytoplasmic (Gpd1)
2. Eicosadienoyl-CoA + Glycerol 3-phosphate => Coenzyme A + LysoPA(20:2(11Z,14Z)/0:0); catalyst: Glycerol-3-phosphate acyltransferase (Gpam)

References:
PMID 3027100, PMID 3755721, PMID 3015943, PMID 1721057, PMID 16682971, PMID 16141072